P1_C10 (Mvgnu/glyclact): Amino acids and related molecules
Organism: an organism or community that the file does not name
5 reactions and 2 genes.
The model file names no subsystems; reactions are grouped by the subsystem or pathway that their identifiers have in BiGG, VMH, KEGG or MetaCyc, so a group may be only a fragment of its pathway.

1. Imidazolonepropionase, EC 3.5.2.7
   4-Imidazolone-5-propanoate + H2O → N-Formimidoyl-L-glutamate  (cytosol)
   Genes: NLLLEJLF_03293

2. L methionine R oxide reductase  trdrd
   L methionine R oxide + Reduced thioredoxin → H2O + L-Methionine + Oxidized thioredoxin  (cytosol)

3. L methionine S oxide reductase  trdrd, EC 1.8.4.13, 1.8.4.14
   L Methionine S oxide + Reduced thioredoxin → H2O + L-Methionine + Oxidized thioredoxin  (cytosol)

4. Sulfinoalanine decarboxylase, EC 4.1.1.15, 4.1.1.29
   L-Cysteate + H+ → CO2 + Taurine  (cytosol)

5. Tryptophanase  L cysteine, EC 4.4.1.1, 4.4.1.28, 4.4.1.8
   L-Cysteine + H2O → Hydrogen sulfide + Ammonium + Pyruvate  (cytosol)
   Genes: NLLLEJLF_00957